Cardiolipin Biosynthesis CL(a-13:0/i-21:0/i-19:0/i-16:0) (SMP0048397, PW049303)

Organism: Homo sapiens
Category: Disease

Summary
Cardiolipin (CL) is an important component of the inner mitochondrial membrane where it constitutes about 20% of the total lipid composition. It is essential for the optimal function of numerous enzymes that are involved in mitochondrial energy metabolism. (Wikipedia) Cardiolipin biosynthesis occurs mainly in the mitochondria, but there also exists an alternative synthesis route for CDP-diacylglycerol that takes place in the endoplasmic reticulum. This second route may supplement this pathway. All membrane-localized enzymes are coloured dark green in the image. First, dihydroxyacetone phosphate (or glycerone phosphate) from glycolysis is used by the cytosolic enzyme glycerol-3-phosphate dehydrogenase [NAD(+)] to synthesize sn-glycerol 3-phosphate. Second, the mitochondrial outer membrane enzyme glycerol-3-phosphate acyltransferase esterifies an acyl-group to the sn-1 position of sn-glycerol 3-phosphate to form 1-acyl-sn-glycerol 3-phosphate (lysophosphatidic acid or LPA). Third, the enzyme 1-acyl-sn-glycerol-3-phosphate acyltransferase converts LPA into phosphatidic acid (PA or 1,2-diacyl-sn-glycerol 3-phosphate) by esterifying an acyl-group to the sn-2 position of the glycerol backbone. PA is then transferred to the inner mitochondrial membrane to continue cardiolipin synthesis. Fourth, magnesium-dependent phosphatidate cytidylyltransferase catalyzes the conversion of PA into CDP-diacylglycerol. Fifth, CDP-diacylglycerol--glycerol-3-phosphate 3-phosphatidyltransferase synthesizes phosphatidylglycerophosphate (PGP). Sixth, phosphatidylglycerophosphatase and protein-tyrosine phosphatase dephosphorylates PGP to form phosphatidylglycerol (PG). Last, cardiolipin synthase catalyzes the synthesis of cardiolipin by transferring a phosphatidyl group from a second CDP-diacylglycerol to PG. It requires a divalent metal cation cofactor. Newly synthesized cardiolipins undergo remodeling, a process carried out by the enzyme tafazzin. A mutated tafazzin gene disrupts this post-synthetic remodeling and causes Barth syndrome (BTHS), an X-linked human disease (PMID: 16973164). BTHS patients seem to lack acyl specificity and consequently, many potential cardiolipin species can exist (PMID: 16226238).

Steps
1. NADH + Dihydroxyacetone phosphate + Hydrogen Ion => NAD + Glycerol 3-phosphate; catalysed by Glycerol-3-phosphate dehydrogenase [NAD(+)], cytoplasmic (GPD1)
2. Anteisotridecanoyl-CoA + Glycerol 3-phosphate => Coenzyme A + LPA(a-13:0/0:0); catalysed by Glycerol-3-phosphate acyltransferase 1, mitochondrial (GPAM)
3. Isoheneicosanoyl-CoA + LPA(a-13:0/0:0) => Coenzyme A + PA(a-13:0/i-21:0); catalysed by 1-acyl-sn-glycerol-3-phosphate acyltransferase epsilon (AGPAT5)
4. Cytidine triphosphate + PA(a-13:0/i-21:0) => CDP-DG(a-13:0/i-21:0) + Pyrophosphate; catalysed by Phosphatidate cytidylyltransferase 2 (CDS2); EC 2.7.7.41
5. CDP-DG(a-13:0/i-21:0) + Glycerol 3-phosphate => Cytidine monophosphate + PGP(a-13:0/i-21:0); catalysed by CDP-diacylglycerol--glycerol-3-phosphate 3-phosphatidyltransferase, mitochondrial (PGS1); EC 2.7.8.5
6. PGP(a-13:0/i-21:0) + Water => PG(a-13:0/i-21:0) + Phosphate; catalysed by Phosphatidylglycerophosphatase and protein-tyrosine phosphatase 1 (PTPMT1)
7. PG(a-13:0/i-21:0) + CDP-DG(i-19:0/i-16:0) => Cytidine monophosphate + CL(a-13:0/i-21:0/i-19:0/i-16:0); catalysed by Cardiolipin synthase (CRLS1)

Linked pathways
Glycolysis via Dihydroxyacetone phosphate

Proteins
Phosphatidate cytidylyltransferase 2 (CDS2, O95674); Cardiolipin synthase (CRLS1, Q9UJA2); CDP-diacylglycerol--glycerol-3-phosphate 3-phosphatidyltransferase, mitochondrial (PGS1, Q32NB8); Glycerol-3-phosphate acyltransferase 1, mitochondrial (GPAM, Q9HCL2); Glycerol-3-phosphate dehydrogenase [NAD(+)], cytoplasmic (GPD1, P21695); Phosphatidylglycerophosphatase and protein-tyrosine phosphatase 1 (PTPMT1, Q8WUK0); 1-acyl-sn-glycerol-3-phosphate acyltransferase epsilon (AGPAT5, Q9NUQ2)

Metabolites
Anteisotridecanoyl-CoA; CDP-DG(a-13:0/i-21:0); CDP-DG(i-19:0/i-16:0); CL(a-13:0/i-21:0/i-19:0/i-16:0); Coenzyme A; Cytidine monophosphate; Cytidine triphosphate; Dihydroxyacetone phosphate; Glycerol 3-phosphate; Hydrogen Ion; Isoheneicosanoyl-CoA; LPA(a-13:0/0:0); NAD; NADH; PA(a-13:0/i-21:0); PG(a-13:0/i-21:0); PGP(a-13:0/i-21:0); Phosphate; Pyrophosphate; Water

References
PMID 16678169, PMID 21173190, PMID 22409430, PMID 18238778, PMID 16460752, PMID 24549054, PMID 7772607, PMID 14702039, PMID 17974005